AGORA2 Bacillus cereus HuB1 1: NAD metabolism
Organism: Bacillus cereus HuB1 1
18 reactions and 29 genes.

1. L-aspartate oxidase, EC 1.4.3.16
   L-aspartate + H2O + O2 → Hydrogen peroxide + Ammonium + Oxaloacetate  (cytosol)
   Genes: WP_001138511.1 or IGE_RS06510

2. L-aspartate oxidase, EC 1.4.3.16
   L-aspartate + Fumarate → H+ + Iminoaspartate + Succinate  (cytosol)

3. quinolinate synthase, EC 4.1.99.-
   Dihydroxyacetone phosphate + Iminoaspartate → 2 H2O + phosphate + quinolinate(2-)  (cytosol)
   Genes: 1053207.3.1292.peg

4. Nicotinate-Nucleotide Diphosphorylase (Carboxylating), EC 2.4.2.19
   2 H+ + 5-Phospho-alpha-D-ribose 1-diphosphate + quinolinate(2-) → CO2 + Nicotinate D-ribonucleotide + Diphosphate  (cytosol)
   Genes: 1053207.3.1291.peg

5. Nicotinate-Nucleotide Adenylyltransferase, EC 2.7.7.1, 2.7.7.18
   ATP + H+ + Nicotinate D-ribonucleotide → Deamino-NAD+ + Diphosphate  (cytosol)
   Genes: 1053207.3.1385_4.peg

6. NAD synthase (nh3), EC 6.3.1.5, 6.3.5.1
   ATP + Deamino-NAD+ + Ammonium → AMP + H+ + NAD+ + Diphosphate  (cytosol)
   Genes: 1053207.3.3743.peg

7. Nicotinate-nucleotide dimethylbenzimidazole phosphoribosyltransferase, EC 2.4.2.21
   5,6-Dimethylbenzimidazole + Nicotinate D-ribonucleotide → N1-(5-Phospho-alpha-D-ribosyl)-5,6-dimethylbenzimidazole + H+ + Nicotinate  (cytosol)

8. NAPRTase, EC 2.4.2.11
   H+ + Nicotinate + 5-Phospho-alpha-D-ribose 1-diphosphate → Nicotinate D-ribonucleotide + Diphosphate  (cytosol)
   Genes: WP_000150177.1 or WP_000658372.1 or IGE_RS24775 or IGE_RS05260

9. Nicotinate D-Ribonucleotide Phosphohydrolase, EC 3.1.3.-, 3.1.3.5
   H2O + Nicotinate D-ribonucleotide → Nicotinate D-ribonucleoside + phosphate  (cytosol)
   Genes: IGE_RS12740 or IGE_RS08125

10. nucleotide phosphatase, EC 2.4.2.1
   H+ + Nicotinate + alpha-D-Ribose 1-phosphate ⇌ Nicotinate D-ribonucleoside + phosphate  (cytosol)
   Genes: (IGE_RS04085 or IGE_RS20660 or IGE_RS08195) or (WP_001078446.1 or WP_000110707.1)

11. Nicotinamide-D-Ribonucleotide Amidohydrolase, EC 3.5.1.42
   H2O + NMN ⇌ Ammonium + Nicotinate D-ribonucleotide  (cytosol)
   Genes: WP_000768738.1 or IGE_RS12160 or WP_000844644.1 or WP_000346232.1 or IGE_RS14505 or IGE_RS13120

12. L-aspartate oxidase, EC 1.4.3.16
   L-aspartate + O2 → Hydrogen peroxide + H+ + Iminoaspartate  (cytosol)
   Genes: 1053207.3.1290.peg

13. NAD Kinase, EC 2.7.1.23
   ATP + NAD+ → ADP + H+ + NADP+  (cytosol)
   Genes: IGE_RS21885

14. NAD kinase (dTTP), EC 2.7.1.23
   dTTP + NAD+ → dTDP + H+ + NADP+  (cytosol)
   Genes: IGE_RS21885

15. nicotinamide-nucleotide adenylyltransferase, EC 2.7.7.1, 2.7.7.18
   ATP + H+ + NMN → NAD+ + Diphosphate  (cytosol)
   Genes: IGE_RS07305 or IGE_RS06985

16. NMN phosphatase, EC 3.1.3.2
   ADP + H+ + NMN → ATP + N-Ribosylnicotinamide  (cytosol)
   Genes: IGE_RS09590

17. Purine-Nucleoside Phosphorylase, EC 2.4.2.-, 2.4.2.1
   phosphate + N-Ribosylnicotinamide ⇌ H+ + Nicotinamide + alpha-D-Ribose 1-phosphate  (cytosol)
   Genes: (IGE_RS08195 or IGE_RS20660 or IGE_RS04085) or IGE_RS08195 or (WP_001078446.1 or WP_000110707.1)

18. nicotinamidase, EC 3.5.1.19
   H2O + Nicotinamide → Nicotinate + Ammonium  (cytosol)
   Genes: IGE_RS17280

Genes: WP_001138511.1, IGE_RS06510, 1053207.3.1290.peg, IGE_RS21885, 1053207.3.3743.peg, WP_000150177.1, WP_000658372.1, IGE_RS24775, IGE_RS05260, IGE_RS07305, IGE_RS06985, IGE_RS09590, IGE_RS17280, 1053207.3.1385_4.peg, 1053207.3.1291.peg, IGE_RS04085, IGE_RS20660, IGE_RS08195, WP_001078446.1, WP_000110707.1, IGE_RS12740, IGE_RS08125, 1053207.3.1292.peg, WP_000768738.1, IGE_RS12160, WP_000844644.1, WP_000346232.1, IGE_RS14505, IGE_RS13120